Lysine degradation in Furfurilactobacillus rossiae DSM 15814
Subsystem of Lactobacillus rossiae DSM 15814 (Tjmoutinho/Lactobacillus), a genome-scale metabolic model of Furfurilactobacillus rossiae DSM 15814. It holds 3 reactions and 2 genes.
The model file names no subsystems; reactions are grouped by the subsystem or pathway that their identifiers have in BiGG, VMH, KEGG or MetaCyc, so a group may be only a fragment of its pathway.

- 2-Oxo-6-aminocaproate => H2O + H+ + delta1-Piperideine-2-carboxylate in the cytosol. 6-Amino-2-oxohexanoate cyclation, no gene assigned.
- D-Lysine <=> 2,5-Diaminohexanoate in the cytosol. D-2,6-Diaminohexanoic acid 5,6-aminomutase (EC 5.4.3.4), encoded by 1114972_._5_._peg_._1274.
- H2O + NADP + Lysopine <=> NADPH + Pyruvate + L-Lysine + H+ in the cytosol. N2-(D-1-carboxylethyl)-L-lysine:NADP+ oxidoreductase (L-lysine-forming) (EC 1.5.1.16), encoded by 1114972_._5_._peg_._524.